Path2Models BMID000000140405: Lysine biosynthesis
Organism: Rickettsia bellii (strain RML369-C)
15 reactions and 18 genes.
The model assigns no subsystems; reactions are grouped by the KEGG pathway of their KEGG reaction, so a group may be only a fragment of its pathway. Arrows are two-way because the pipeline did not curate directions.

reaction | equation | compartment | EC | gene rule | PMID
ATP:L-aspartate 4-phosphotransferase | ATP + L-aspartate(1-) <-> 4-phosphonato-L-aspartic acid(2-) + ADP | intracellular | 2.7.2.4 | RBE_1404 or MetaCyc_GJCY_1444_MONOMER | -
L-Aspartate-4-semialdehyde:NADP+ oxidoreductase (phosphorylating) | H(+) + 4-phosphonato-L-aspartic acid(2-) + NADPH <-> L-aspartate 4-semialdehyde + NADP(+) + phosphate | intracellular | 1.2.1.11 | RBE_0820 or MetaCyc_GJCY_842_MONOMER | -
L-aspartate-4-semialdehyde hydro-lyase [adding pyruvate and cyclizing; (2S,4S)-4-hydroxy-2,3,4,5-tetrahydrodipicolinate-forming] | pyruvate + L-aspartate 4-semialdehyde <-> H(+) + H2O + (4S)-4-hydroxy-2,3,4,5-tetrahydro-(2S)-dipicolinate | intracellular | 4.3.3.-, 4.3.3.7 | RBE_0740 or MetaCyc_GJCY_761_MONOMER | -
L-homoserine:NADP+ oxidoreductase | H(+) + L-aspartate 4-semialdehyde + NADPH <-> L-homoserine zwitterion + NADP(+) | intracellular | 1.1.1.3 | - | -
2,3,4,5-Tetrahydrodipicolinate:NADP+ oxidoreductase | H(+) + NADPH + (S)-2,3-dihydrodipicolinate <-> (S)-2,3,4,5-tetrahydrodipicolinate(2-) + NADP(+) | intracellular | 1.3.1.26 | RBE_1138 | -
2,3,4,5-Tetrahydrodipicolinate:NAD+ oxidoreductase | H(+) + NADH(2-) + (S)-2,3-dihydrodipicolinate <-> (S)-2,3,4,5-tetrahydrodipicolinate(2-) + NAD(+) | intracellular | 1.3.1.26 | RBE_1138 | -
Succinyl-CoA:2,3,4,5-tetrahydropyridine-2,6-dicarboxylate N-succinyltransferase | H2O + (S)-2,3,4,5-tetrahydrodipicolinate(2-) + succinyl-CoA(5-) <-> CoA + L-2-succinylamino-6-oxoheptanedioate(3-) | intracellular | 2.3.1.117 | RBE_1143 | -
N-Succinyl-L-2,6-diaminoheptanedioate:2-oxoglutarate amino-transferase | L-2-succinylamino-6-oxoheptanedioate(3-) + L-glutamate <-> N-(3-carboxylatopropionyl)-LL-2,6-diaminopimelate(2-) + 2-oxoglutarate | intracellular | 2.6.1.17 | MetaCyc_GJCY_1371_MONOMER | -
N-Succinyl-LL-2,6-diaminoheptanedioate amidohydrolase | succinate(2-) + (2S,6S)-2,6-diaminopimelic acid dizwitterion <-> N-(3-carboxylatopropionyl)-LL-2,6-diaminopimelate(2-) + H2O | intracellular | 3.5.1.18 | RBE_1420 or MetaCyc_GJCY_1460_MONOMER | -
R04336 | H(+) + H2O + (S)-2,3,4,5-tetrahydrodipicolinate(2-) <-> (S)-2-amino-6-oxopimelate | intracellular | 3.5.99.- | - | -
UDP-N-acetylmuramoyl-L-alanyl-D-glutamyl-meso-2,6-diaminoheptanedioate:D-alanyl-D-alanine ligase(ADP-forming) | H(+) + UDP-N-acetylmuramoyl-L-alanyl-D-glutamyl-6-carboxy-L-lysyl-D-alanyl-D-alanine + ADP + phosphate <-> UDP-N-acetylmuramoyl-L-alanyl-D-gamma-glutamyl-meso-2,6-diaminoheptanedioate(4-) + ATP + D-alanyl-D-alanine | intracellular | 6.3.2.10, 6.3.2.15 | RBE_0853 or MetaCyc_GJCY_875_MONOMER | -
UDP-N-acetylmuramoyl-L-alanyl-D-glutamate:(L)-meso-2,6-diaminoheptanedioate gamma-ligase (ADP-forming) | H(+) + UDP-N-acetylmuramoyl-L-alanyl-D-gamma-glutamyl-meso-2,6-diaminoheptanedioate(4-) + ADP + phosphate <-> ATP + meso-2,6-diaminopimelic acid dizwitterion + UDP-N-acetylmuramoyl-L-alanyl-D-glutamate(4-) | intracellular | 6.3.2.13 | RBE_0852 or MetaCyc_GJCY_874_MONOMER | -
LL-2,6-Diaminoheptanedioate 2-epimerase | (2S,6S)-2,6-diaminopimelic acid dizwitterion <-> meso-2,6-diaminopimelic acid dizwitterion | intracellular | 5.1.1.7 | RBE_0652 or MetaCyc_GJCY_671_MONOMER | -
meso-2,6-diaminoheptanedioate carboxy-lyase (L-lysine-forming) | H(+) + meso-2,6-diaminopimelic acid dizwitterion <-> CO(2) + L-lysinium(1+) | intracellular | 4.1.1.20 | - | -
2-Hydroxybutane-1,2,4-tricarboxylate hydro-lyase | H2O + but-1-ene-1,2,4-tricarboxylate <-> (2R)-homocitrate | intracellular | 4.2.1.114, 4.2.1.36, 4.2.1.79 | RBE_0098 | -

Genes: RBE_1404, MetaCyc_GJCY_1444_MONOMER, RBE_0820, MetaCyc_GJCY_842_MONOMER, RBE_0853, MetaCyc_GJCY_875_MONOMER, RBE_0740, MetaCyc_GJCY_761_MONOMER, RBE_1138, RBE_1143, RBE_1420, MetaCyc_GJCY_1460_MONOMER, RBE_0652, MetaCyc_GJCY_671_MONOMER, RBE_0852, MetaCyc_GJCY_874_MONOMER, RBE_0098, MetaCyc_GJCY_1371_MONOMER